Alternate Carbon Metabolism in an organism or community that the file does not name
Subsystem of SRR9274793.asm1 (Gibbons-Lab/2021_microbiome_course_data), a genome-scale metabolic model of an organism or community that the file does not name. It holds 110 reactions and 77 genes.
The model file names no subsystems; reactions are grouped by the subsystem or pathway that their identifiers have in BiGG, VMH, KEGG or MetaCyc, so a group may be only a fragment of its pathway.

1. S-Propane-1,2-diol facilitated transport (12PPDt)
   (S)-Propane-1,2-diol [extracellular space] <=> (S)-Propane-1,2-diol [cytosol]
   Genes: k141_98_59

2. Lacaldehyde reductase (S-propane-1,2-diol forming) (LCARS), EC 1.1.1.77
   H+ + L-Lactaldehyde + NADH <=> (S)-Propane-1,2-diol + NAD+  (cytosol)
   Genes: k141_151_40 or k141_197_15 or k141_71_1 or k141_90_41

3. 1,3-propanediol dehydrogenase (13PPDH2)
   3-Hydroxypropanal + H+ + NADPH <=> 1,3-Propanediol + NADP+  (cytosol)
   Genes: k141_197_15

4. 2-dehydro-3-deoxy-D-arabinonate Aldolase (2DDARAA)
   2-dehydro-3-deoxy-D-arabinonate <=> Glycolaldehyde + Pyruvate  (cytosol)
   Genes: k141_58_72

5. 2-dehydro-D-gluconate reductase (NADH) (2DGLCNRx)
   2-Dehydro-D-gluconate + H+ + NADH => D-Gluconate + NAD+  (cytosol)
   Genes: k141_149_66

6. 5-keto-D-gluconate 5-reductase (5DKGR)
   D-Gluconate + NAD+ <=> 5-Dehydro-D-gluconate + H+ + NADH  (cytosol)
   Genes: k141_156_6

7. 5-dehydro-D-gluconate reductase (5DGLCNR), EC 1.1.1.69
   5-Dehydro-D-gluconate + H+ + NADPH => D-Gluconate + NADP+  (cytosol)
   Genes: k141_156_6

8. Gluconokinase (GNK), EC 2.7.1.12
   ATP + D-Gluconate => 6-Phospho-D-gluconate + ADP + H+  (cytosol)
   Genes: k141_219_55 or k141_31_9

9. Phosphogluconate phosphatase (GNP)
   6-Phospho-D-gluconate + H2O => D-Gluconate + Phosphate  (cytosol)
   Genes: k141_130_21

10. L-idonate 5-dehydrogenase (IDOND), EC 1.1.1.264, 1.1.1.366
   5-Dehydro-D-gluconate + H+ + NADH <=> L-Idonate + NAD+  (cytosol)

11. 2-dehydro-D-gluconate reductase (NADPH) (2DGLCNRy), EC 1.1.1.215
   2-Dehydro-D-gluconate + H+ + NADPH => D-Gluconate + NADP+  (cytosol)
   Genes: k141_149_66

12. N-acetylmuramate 6-phosphate hydrolase (ACM6PH), EC 4.2.1.126
   N-acetylmuramate 6-phosphate + H2O => N-Acetyl-D-glucosamine 6-phosphate + D-Lactate  (cytosol)

13. N-acetylglucosamine-6-phosphate deacetylase (AGDC), EC 3.5.1.25
   N-Acetyl-D-glucosamine 6-phosphate + H2O => Acetate + D-Glucosamine 6-phosphate  (cytosol)
   Genes: k141_118_83

14. Glucosamine-6-phosphate deaminase (G6PDA), EC 3.5.99.6
   D-Glucosamine 6-phosphate + H2O => D-Fructose 6-phosphate + Ammonium  (cytosol)
   Genes: k141_118_84

15. D-fructose 6-phosphate phosphatase (F6PP)
   D-Fructose 6-phosphate + H2O => D-Fructose + Phosphate  (cytosol)
   Genes: k141_60_47

16. Hexokinase (D-fructose:ATP) (HEX7), EC 2.7.1.1, 2.7.1.4
   ATP + D-Fructose => ADP + D-Fructose 6-phosphate + H+  (cytosol)
   Genes: k141_118_86 or k141_118_88 or k141_193_3 or k141_197_18 or k141_59_7

17. Mannose-6-phosphate isomerase (MAN6PI), EC 5.3.1.8
   D-Mannose 6-phosphate <=> D-Fructose 6-phosphate  (cytosol)
   Genes: k141_144_38 or k141_152_4

18. Sorbitol-6-phosphate dehydrogenase (SBTPD), EC 1.1.1.140
   NAD+ + D-Sorbitol 6-phosphate <=> D-Fructose 6-phosphate + H+ + NADH  (cytosol)

19. Xylose isomerase (XYLI2), EC 5.3.1.5
   D-Glucose <=> D-Fructose  (cytosol)
   Genes: k141_61_4

20. N-acetylmannosamine 6-phosphate epimerase (AMANAPEr), EC 5.1.3.9
   N-Acetyl-D-mannosamine 6-phosphate <=> N-Acetyl-D-glucosamine 6-phosphate  (cytosol)

21. N-Acetylneuraminate lyase (ACNML), EC 4.1.3.3
   N-Acetylneuraminate => N-Acetyl-D-mannosamine + Pyruvate  (cytosol)
   Genes: k141_58_72

22. N-acetyl-D-mannosamine kinase (AMANK), EC 2.7.1.60
   N-Acetyl-D-mannosamine + ATP => N-Acetyl-D-mannosamine 6-phosphate + ADP + H+  (cytosol)
   Genes: k141_193_1 or k141_61_10

23. Adenosine hydrolase (ADNUC), EC 3.2.2.1, 3.2.2.7, 3.2.2.8
   Adenosine + H2O => Adenine + D-Ribose  (cytosol)
   Genes: k141_197_17 or k141_98_173

24. Ribokinase (RBK), EC 2.7.1.15
   ATP + D-Ribose => ADP + H+ + Alpha-D-Ribose 5-phosphate  (cytosol)
   Genes: k141_197_14 or k141_197_24 or k141_59_7

25. Phosphopentomutase (PPM), EC 5.4.2.2, 5.4.2.7
   Alpha-D-Ribose 1-phosphate <=> Alpha-D-Ribose 5-phosphate  (cytosol)
   Genes: k141_151_95 or k141_58_78

26. Ribose 5-phosphate phosphatase (R5PP)
   H2O + Alpha-D-Ribose 5-phosphate => Phosphate + D-Ribose  (cytosol)
   Genes: k141_60_47

27. Alcohol dehydrogenase (methanol) (ALCD1), EC 1.1.1.244
   Methanol + NAD+ <=> Formaldehyde + H+ + NADH  (cytosol)
   Genes: k141_151_40 or k141_71_1

28. Alcohol dehydrogenase (butanol) (ALCD4), EC 1.1.1.-
   Butanol + NAD+ <=> Butanal + H+ + NADH  (cytosol)
   Genes: k141_151_44 or k141_71_1

29. Aldehyde dehydrogenase (butanal, NAD) (ALDD4)
   Butanal + H2O + NAD+ => Butyrate (n-C4:0) + 2 H+ + NADH  (cytosol)
   Genes: k141_90_41

30. Acetyl-CoA:butyrate-CoA transferase (BUTCT), EC 2.8.3.8
   Acetyl-CoA + Butyrate (n-C4:0) => Acetate + Butanoyl-CoA  (cytosol)

31. Aldehyde dehydrogenase (phenylacetaldehyde, NAD) (ALDD19xr), EC 1.2.1.39, 1.2.1.5
   H2O + NAD+ + Phenylacetaldehyde <=> 2 H+ + NADH + Phenylacetic acid  (cytosol)
   Genes: k141_90_41

32. Aldehyde dehydrogenase (propanal, NADP) (ALDD3y)
   H2O + NADP+ + Propanal => 2 H+ + NADPH + Propionate (n-C3:0)  (cytosol)
   Genes: k141_197_15

33. Propionate kinase (PPAKr), EC 2.7.2.15
   ADP + Propanoyl phosphate <=> ATP + Propionate (n-C3:0)  (cytosol)
   Genes: k141_164_20

34. L-arabinose isomerase (ARAI), EC 5.3.1.4, 5.3.1.5
   L-Arabinose <=> L-Ribulose  (cytosol)
   Genes: k141_31_7

35. L-ribulokinase (L-ribulose) (RBK_L1), EC 2.7.1.16
   ATP + L-Ribulose => ADP + H+ + L-Ribulose 5-phosphate  (cytosol)
   Genes: k141_177_37 or k141_31_9

36. L-ribulose-phosphate 4-epimerase (RBP4E), EC 5.1.3.4
   L-Ribulose 5-phosphate <=> D-Xylulose 5-phosphate  (cytosol)
   Genes: k141_109_14 or k141_31_8

37. L-ascorbate 6-phosphate lactonase (ASCBPL), EC 3.1.1.-
   L-ascorbate-6-phosphate + H2O => 3-keto-L-gulonate-6-phosphate + H+  (cytosol)

38. 3-keto-L-gulonate 6-phosphate decarboxylase (KG6PDC), EC 4.1.1.85
   3-keto-L-gulonate-6-phosphate + H+ => CO2 + L-Xylulose 5-phosphate  (cytosol)

39. L-xylulose 5-phosphate 3-epimerase (X5PL3E), EC 5.-.-.-, 5.1.3.22
   L-Xylulose 5-phosphate => L-Ribulose 5-phosphate  (cytosol)

40. 6-phospho-beta-glucosidase (BGLA1)
   6-Phospho-beta-D-glucosyl-(1,4)-D-glucose + H2O => D-Glucose 6-phosphate + D-Glucose  (cytosol)

41. Phosphoglucomutase (PGMT), EC 5.4.2.2, 5.4.2.5, 5.4.2.8
   D-Glucose 1-phosphate <=> D-Glucose 6-phosphate  (cytosol)
   Genes: k141_151_95 or k141_58_78

42. 3,5-cyclic-nucleotide phosphodiesterase (CDGUNPD)
   Cyclic diguanosine monophosphate + H2O => 5-Phosphoguanylyl(3->5)guanosine + H+  (cytosol)
   Genes: k141_149_34

43. Cytidine hydrolase (CYTDH), EC 3.2.2.3, 3.2.2.8
   Cytidine + H2O => Cytosine + D-Ribose  (cytosol)
   Genes: k141_197_17

44. Diacetylchitobiose-6-phosphate hydrolase (DC6PH)
   Diacetylchitobiose-6-phosphate + H2O => N-Acetyl-D-glucosamine 6-phosphate + N-Acetyl-D-glucosamine  (cytosol)

45. 2,5-diketo-D-gluconate reductase (DKGLCNR1)
   2,5-diketo-D-gluconate + H+ + NADPH => 2-Dehydro-L-gulonate + NADP+  (cytosol)
   Genes: k141_177_38 or k141_58_10

46. 2-dehydro-L-gulonate reductase (NADH) (2DGULRx)
   2-Dehydro-L-gulonate + H+ + NADH => L-Idonate + NAD+  (cytosol)
   Genes: k141_149_66

47. 2-dehydro-L-gulonate reductase (NADPH) (2DGULRy)
   2-Dehydro-L-gulonate + H+ + NADPH => L-Idonate + NADP+  (cytosol)
   Genes: k141_149_66

48. 2,5-diketo-D-gluconate reductase (NADH) (DKGLCNR2x)
   2,5-diketo-D-gluconate + H+ + NADH => 5-Dehydro-D-gluconate + NAD+  (cytosol)
   Genes: k141_149_66

49. 2,5-diketo-D-gluconate reductase (NADPH) (DKGLCNR2y), EC 1.1.1.215
   2,5-diketo-D-gluconate + H+ + NADPH => 5-Dehydro-D-gluconate + NADP+  (cytosol)
   Genes: k141_149_66

50. Deoxyribokinase (DRBK), EC 2.7.1.15
   ATP + Deoxyribose => 2-Deoxy-D-ribose 5-phosphate + ADP + H+  (cytosol)
   Genes: k141_197_14 or k141_197_24 or k141_59_7

51. Deoxyribose-phosphate aldolase (DRPA), EC 4.1.2.4
   2-Deoxy-D-ribose 5-phosphate => Acetaldehyde + Glyceraldehyde 3-phosphate  (cytosol)

52. Aldehyde dehydrogenase (acetaldehyde, NAD) (ALDD2x), EC 1.2.1.3, 1.2.1.5
   Acetaldehyde + H2O + NAD+ => Acetate + 2 H+ + NADH  (cytosol)
   Genes: k141_90_41

53. Aldehyde dehydrogenase (acetaldehyde, NADP) (ALDD2y), EC 1.2.1.-, 1.2.1.4, 1.2.1.5
   Acetaldehyde + H2O + NADP+ => Acetate + 2 H+ + NADPH  (cytosol)
   Genes: k141_197_15 or k141_90_41

54. Glyceraldehyde-3-phosphate phosphatase (GAPP)
   Glyceraldehyde 3-phosphate + H2O => D-Glyceraldehyde + Phosphate  (cytosol)
   Genes: k141_60_47

55. Alcohol dehydrogenase (glycerol) (ALCD19), EC 1.1.1.21, 1.1.1.72
   D-Glyceraldehyde + H+ + NADH <=> Glycerol + NAD+  (cytosol)
   Genes: k141_151_40 or k141_151_44 or k141_197_15 or k141_71_1 or k141_90_5

56. Glycerol dehydrogenase (GLYCDx), EC 1.1.1.6
   Glycerol + NAD+ => Dihydroxyacetone + H+ + NADH  (cytosol)
   Genes: k141_197_15

57. Dihydroxyacetone phosphotransferase (DHAPT), EC 2.7.1.121
   Dihydroxyacetone + Phosphoenolpyruvate => Dihydroxyacetone phosphate + Pyruvate  (cytosol)
   Genes: k141_98_58 or (k141_98_57 and k141_98_58)

58. Alkaline phosphatase (ALKP), EC 3.1.3.1, 3.1.3.2
   Dihydroxyacetone phosphate + H2O => Dihydroxyacetone + Phosphate  (cytosol)
   Genes: k141_149_9

59. L-fuculose 1-phosphate aldolase (FCLPA), EC 4.1.2.17
   L-Fuculose 1-phosphate <=> Dihydroxyacetone phosphate + L-Lactaldehyde  (cytosol)
   Genes: k141_31_8

60. Glycerol-3-phosphate dehydrogenase (NADP) (G3PD2), EC 1.1.1.94
   Glycerol 3-phosphate + NADP+ <=> Dihydroxyacetone phosphate + H+ + NADPH  (cytosol)
   Genes: k141_98_128

61. Lactaldehyde dehydrogenase (LCADi), EC 1.2.1.22
   H2O + L-Lactaldehyde + NAD+ => 2 H+ + L-Lactate + NADH  (cytosol)
   Genes: k141_90_41

62. Glycerol kinase (GLYK), EC 2.7.1.30
   ATP + Glycerol => ADP + Glycerol 3-phosphate + H+  (cytosol)
   Genes: k141_177_37

63. D-fructose 1-phosphate phosphatase (F1PP)
   D-Fructose 1-phosphate + H2O => D-Fructose + Phosphate  (cytosol)
   Genes: k141_60_47

64. Beta-fructofuranosidase (FFSD), EC 3.2.1.26
   H2O + Sucrose 6-phosphate => D-Fructose + D-Glucose 6-phosphate  (cytosol)
   Genes: k141_101_26

65. A-galactosidase (melibiose) (GALS3), EC 3.2.1.22
   H2O + Melibiose => D-Galactose + D-Glucose  (cytosol)
   Genes: k141_104_14 or k141_219_43

66. Galactokinase (GALKr), EC 2.7.1.6
   ATP + D-Galactose <=> ADP + Alpha-D-Galactose 1-phosphate + H+  (cytosol)
   Genes: k141_58_52

67. UDPglucose--hexose-1-phosphate uridylyltransferase (UGLT), EC 2.7.7.12
   Alpha-D-Galactose 1-phosphate + UDPglucose <=> D-Glucose 1-phosphate + UDPgalactose  (cytosol)
   Genes: k141_58_51

68. Maltodextrin phosphorylase (maltopentaose) (MLTP1), EC 2.4.1.1
   Maltopentaose + Phosphate <=> D-Glucose 1-phosphate + Maltotetraose  (cytosol)
   Genes: k141_219_32

69. Maltodextrin phosphorylase (maltohexaose) (MLTP2), EC 2.4.1.1
   Maltohexaose + Phosphate <=> D-Glucose 1-phosphate + Maltopentaose  (cytosol)
   Genes: k141_219_32

70. Maltodextrin phosphorylase (maltoheptaose) (MLTP3), EC 2.4.1.1
   Maltoheptaose + Phosphate <=> D-Glucose 1-phosphate + Maltohexaose  (cytosol)
   Genes: k141_219_32

71. Amylomaltase (maltohexaose) (AMALT4), EC 2.4.1.25
   Maltose + Maltohexaose => D-Glucose + Maltoheptaose  (cytosol)
   Genes: k141_130_36 or k141_151_32

72. Maltodextrin glucosidase (maltoheptaose) (MLTG5), EC 3.2.1.20
   H2O + Maltoheptaose => D-Glucose + Maltohexaose  (cytosol)
   Genes: k141_104_14 or k141_25_8 or k141_26_3

73. Maltodextrin glucosidase (maltohexaose) (MLTG4), EC 3.2.1.20
   H2O + Maltohexaose => D-Glucose + Maltopentaose  (cytosol)
   Genes: k141_104_14 or k141_25_8 or k141_26_3

74. Amylomaltase (maltopentaose) (AMALT3), EC 2.4.1.25
   Maltose + Maltopentaose => D-Glucose + Maltohexaose  (cytosol)
   Genes: k141_130_36 or k141_151_32

75. Maltodextrin glucosidase (maltopentaose) (MLTG3), EC 3.2.1.20, 3.2.1.74
   H2O + Maltopentaose => D-Glucose + Maltotetraose  (cytosol)
   Genes: k141_104_14 or k141_25_8 or k141_26_3

76. Amylomaltase (maltotetraose) (AMALT2), EC 2.4.1.25
   Maltose + Maltotetraose => D-Glucose + Maltopentaose  (cytosol)
   Genes: k141_130_36 or k141_151_32

77. Maltodextrin glucosidase (maltotetraose) (MLTG2)
   H2O + Maltotetraose => D-Glucose + Maltotriose  (cytosol)
   Genes: k141_104_14 or k141_25_8 or k141_26_3

78. Amylomaltase (maltotriose) (AMALT1), EC 2.4.1.25
   Maltose + Maltotriose => D-Glucose + Maltotetraose  (cytosol)
   Genes: k141_130_36 or k141_151_32

79. Maltodextrin glucosidase (maltotriose) (MLTG1), EC 3.2.1.20
   H2O + Maltotriose => D-Glucose + Maltose  (cytosol)
   Genes: k141_104_14 or k141_25_8 or k141_26_3

80. Maltose trehalose isomerase (MTI), EC 5.4.99.16
   Trehalose <=> Maltose  (cytosol)
   Genes: k141_130_38 or k141_26_3 or k141_26_5

81. UDPglucose 4-epimerase (UDPG4E), EC 5.1.3.2
   UDPglucose <=> UDPgalactose  (cytosol)
   Genes: k141_151_112 or k141_51_3

82. Galactitol-1-phosphate dehydrogenase (GLTPD), EC 1.1.1.251
   Galactitol 1-phosphate + NAD+ <=> H+ + NADH + D-Tagatose 6-phosphate  (cytosol)
   Genes: k141_151_36 or k141_90_5

83. 3-hydroxyadipyl-CoA dehydrogenase (NAD+) (HADPCOADH3), EC 1.1.1.157, 1.1.1.35
   (3S)-3-Hydroxyadipyl-CoA + NAD+ <=> H+ + NADH + 3-Oxoadipyl-CoA  (cytosol)
   Genes: k141_104_15

84. Hydroxypyruvate reductase (NADH) (HPYRRx), EC 1.1.1.26, 1.1.1.29, 1.1.1.81
   H+ + Hydroxypyruvate + NADH => (R)-Glycerate + NAD+  (cytosol)
   Genes: k141_149_66 or k141_151_29 or k141_177_17 or k141_177_22

85. Hydroxypyruvate reductase (NADPH) (HPYRRy), EC 1.1.1.79, 1.1.1.81
   H+ + Hydroxypyruvate + NADPH => (R)-Glycerate + NADP+  (cytosol)
   Genes: k141_149_66 or k141_177_17

86. Acetyl-CoA:hexanoate-CoA transferase (HXCT), EC 2.8.3.8
   Acetyl-CoA + Hexanoate (n-C6:0) => Acetate + Hexanoyl-CoA (n-C6:0CoA)  (cytosol)

87. B-galactosidase (LACZ), EC 3.2.1.108, 3.2.1.23
   H2O + Lactose => D-Galactose + D-Glucose  (cytosol)
   Genes: k141_164_25 or k141_197_28 or k141_58_96

88. B-galactosidase (LACZpp), EC 3.2.1.108, 3.2.1.23
   H2O + Lactose => D-Galactose + D-Glucose  (periplasm)
   Genes: k141_197_31

89. Malate decarboxylating oxidoreductase (decarboxylating) (MALDDH), EC 1.1.1.83
   D-Malate + NAD+ => CO2 + NADH + Pyruvate  (cytosol)
   Genes: k141_58_44

90. 3-Methylbutanoyl-CoA:(acceptor) 2,3-oxidoreductase (MBCOAi), EC 1.3.8.4, 1.3.8.7, 1.3.99.10
   FAD + Isovaleryl-CoA <=> 3-Methylbut-2-enoyl-CoA + FADH2  (cytosol)

91. 2-methylcitrate dehydratase (MCITD), EC 4.2.1.79
   2-Methylcitrate => Cis-2-Methylaconitate + H2O  (cytosol)

92. 2-methylisocitrate dehydratase (MICITDr), EC 4.2.1.99
   Cis-2-Methylaconitate + H2O <=> Methylisocitrate  (cytosol)
   Genes: k141_118_32

93. Methylmalonyl-CoA decarboxylase (MMCD), EC 4.1.1.41, 4.1.1.9
   H+ + (S)-Methylmalonyl-CoA => CO2 + Propanoyl-CoA  (cytosol)
   Genes: k141_174_8

94. Phosphate acetyltransferase (PTA2), EC 2.3.1.222, 2.3.1.8
   Phosphate + Propanoyl-CoA => CoA + Propanoyl phosphate  (cytosol)
   Genes: k141_164_19

95. 2-Oxobutanoate formate lyase (OBTFL), EC 2.3.1.54
   2-Oxobutanoate + CoA => Formate + Propanoyl-CoA  (cytosol)
   Genes: k141_206_16 or (k141_206_16 and k141_206_17)

96. Phosphoglycolate phosphatase (PGLYCP), EC 3.1.3.18
   2-Phosphoglycolate + H2O => Glycolate + Phosphate  (cytosol)
   Genes: k141_130_21 or k141_197_16

97. Phosphomannomutase (PMANM), EC 5.4.2.8
   D-Mannose 1-phosphate <=> D-Mannose 6-phosphate  (cytosol)
   Genes: k141_144_38 or k141_151_95 or k141_58_78

98. Mannose 6-phosphate phosphatase (MN6PP)
   H2O + D-Mannose 6-phosphate => D-Mannose + Phosphate  (cytosol)
   Genes: k141_60_47

99. Hexokinase (D-mannose:ATP) (HEX4), EC 2.7.1.1, 2.7.1.7
   ATP + D-Mannose => ADP + H+ + D-Mannose 6-phosphate  (cytosol)
   Genes: k141_118_86 or k141_193_1

100. Propane-1,2-diol:NADP+ 1-oxidoreductase (PPDOy), EC 1.1.1
   H+ + D-Lactaldehyde + NADPH => (R)-Propane-1,2-diol + NADP+  (cytosol)
   Genes: k141_177_38

101. Ribulose-5-Phosphate Phosphatase (RU5PP)
   H2O + D-Ribulose 5-phosphate => Phosphate + D-Ribulose  (cytosol)
   Genes: k141_60_47

102. Sucrose hydrolyzing enzyme (SUCR), EC 2.4.1.10, 2.4.1.4, 2.4.1.9, 3.2.1.10, 3.2.1.20, 3.2.1.26, 3.2.1.48
   H2O + Sucrose => D-Fructose + D-Glucose  (cytosol)
   Genes: k141_101_26 or k141_26_3

103. Trehalose-6-phosphate hydrolase (TRE6PH), EC 3.2.1.122, 3.2.1.93
   H2O + Alpha,alpha'-Trehalose 6-phosphate => D-Glucose 6-phosphate + D-Glucose  (cytosol)
   Genes: k141_26_3

104. Uridine hydrolase (URIH), EC 3.2.2.3
   H2O + Uridine => D-Ribose + Uracil  (cytosol)
   Genes: k141_197_17

105. Xylose isomerase (XYLI1), EC 5.3.1.5
   D-Xylose <=> D-Xylulose  (cytosol)
   Genes: k141_61_4

106. Xylulokinase (XYLK), EC 2.7.1.17
   ATP + D-Xylulose => ADP + H+ + D-Xylulose 5-phosphate  (cytosol)
   Genes: k141_177_37 or k141_31_9 or k141_61_9

107. Gamma-glutamyl-gamma aminobutyric acid dehydrogenase (GGGABADr), EC 1.2.1.-
   Gamma-glutamyl-gamma-butyraldehyde + H2O + NADP+ <=> Gamma-glutamyl-gamma aminobutyric acid + 2 H+ + NADPH  (cytosol)

108. Gamma-glutamyl-gamma-aminobutyric acid hydrolase (GGGABAH), EC 3.5.1.94
   Gamma-glutamyl-gamma aminobutyric acid + H2O => 4-Aminobutanoate + L-Glutamate  (cytosol)
   Genes: k141_31_6

109. Gamma glutamyl putrescine synthase (GGPTRCS), EC 6.3.1.11
   ATP + L-Glutamate + Putrescine => ADP + Gamma-glutamyl-putrescine + H+ + Phosphate  (cytosol)
   Genes: k141_177_28

110. Gamma glutamyl putrescine oxidase (GGPTRCO)
   Gamma-glutamyl-putrescine + H2O + O2 => Gamma-glutamyl-gamma-butyraldehyde + Hydrogen peroxide + Ammonium  (cytosol)

Genes: k141_98_59, k141_197_15, k141_58_72, k141_149_66, k141_156_6, k141_197_17, k141_98_173, k141_118_83, k141_151_40, k141_71_1, k141_151_44, k141_90_5, k141_90_41, k141_149_9, k141_130_36, k141_151_32, k141_193_1, k141_61_10, k141_31_7, k141_149_34, k141_98_58, k141_98_57, k141_177_38, k141_58_10, k141_197_14, k141_197_24, k141_59_7, k141_60_47, k141_31_8, k141_101_26, k141_98_128, k141_118_84, k141_58_52, k141_104_14, k141_219_43, k141_31_6, k141_177_28, k141_151_36, k141_177_37, k141_219_55, k141_31_9, k141_130_21, k141_104_15, k141_118_86, k141_118_88, k141_193_3, k141_197_18, k141_151_29, k141_177_17, k141_177_22, k141_164_25, k141_197_28, k141_58_96, k141_197_31, k141_58_44, k141_144_38, k141_152_4, k141_118_32, k141_25_8, k141_26_3, k141_219_32, k141_174_8, k141_130_38, k141_26_5, k141_206_16, k141_206_17, k141_197_16, k141_151_95, k141_58_78, k141_164_20, k141_164_19, k141_109_14, k141_151_112, k141_51_3, k141_58_51, k141_61_4, k141_61_9